# De Novo Triacylglycerol Biosynthesis TG(8:0/i-14:0/19:0) (SMP0037583, PW038486)

Organism: Homo sapiens
Category: Metabolic

## Summary
A triglyceride (TG, triacylglycerol, TAG, or triacylglyceride) is an ester derived from glycerol and three fatty acids. Triglycerides are the main constituents of body fat in humans and other animals, as well as vegetable fat. They are also present in the blood to enable the bidirectional transference of adipose fat and blood glucose from the liver, and are a major component of human skin oils. (Wikipedia) De novo biosynthesis of triglycerides is also known as the phosphatidic acid pathway, and it is mainly associated with the liver and adipose tissue. All membrane-localized enzymes are coloured dark green in the image. First, dihydroxyacetone phosphate (or glycerone phosphate) from glycolysis is used by the cytosolic enzyme glycerol-3-phosphate dehydrogenase [NAD(+)] to synthesize sn-glycerol 3-phosphate. Second, the mitochondrial outer membrane enzyme glycerol-3-phosphate acyltransferase esterifies an acyl-group to the sn-1 position of sn-glycerol 3-phosphate to form 1-acyl-sn-glycerol 3-phosphate (lysophosphatidic acid or LPA). The next three steps are localized to the endoplasmic reticulum membrane. The enzyme 1-acyl-sn-glycerol-3-phosphate acyltransferase converts LPA into phosphatidic acid (1,2-diacyl-sn-glycerol 3-phosphate) by esterifying an acyl-group to the sn-2 position of the glycerol backbone. Next, magnesium-dependent phosphatidate phosphatase catalyzes the conversion of phosphatidic acid into diacylglycerol. Last, the enzyme diacylglycerol O-acyltransferase synthesizes triacylglycerol from diacylglycerol and a fatty acyl-CoA.

## Reactions and transport
1. NADH + Dihydroxyacetone phosphate + Hydrogen Ion => NAD + Glycerol 3-phosphate; catalysed by Glycerol-3-phosphate dehydrogenase [NAD(+)], cytoplasmic (GPD1)
2. Octanoyl-CoA + Glycerol 3-phosphate => Coenzyme A + LPA(8:0/0:0); catalysed by Glycerol-3-phosphate acyltransferase 1, mitochondrial (GPAM)
3. LPA(8:0/0:0) + Isotetradecanoyl-CoA => Coenzyme A + PA(8:0/i-14:0); catalysed by 1-acyl-sn-glycerol-3-phosphate acyltransferase alpha (AGPAT1)
4. Water + PA(8:0/i-14:0) => DG(8:0/i-14:0/0:0) + Phosphate; catalysed by Phosphatidate phosphatase LPIN1 (LPIN1)
5. Nonadecanoyl-CoA + DG(8:0/i-14:0/0:0) => Coenzyme A + TG(8:0/i-14:0/19:0); catalysed by Diacylglycerol O-acyltransferase 1 (DGAT1)

## Linked pathways
Glycolysis via Dihydroxyacetone phosphate

## Proteins
Glycerol-3-phosphate acyltransferase 1, mitochondrial (GPAM, Q9HCL2); Glycerol-3-phosphate dehydrogenase [NAD(+)], cytoplasmic (GPD1, P21695); 1-acyl-sn-glycerol-3-phosphate acyltransferase alpha (AGPAT1, Q99943); Diacylglycerol O-acyltransferase 1 (DGAT1, O75907); Phosphatidate phosphatase LPIN1 (LPIN1, Q14693)

## Metabolites
Coenzyme A; DG(8:0/i-14:0/0:0); Dihydroxyacetone phosphate; Glycerol 3-phosphate; Hydrogen Ion; Isotetradecanoyl-CoA; LPA(8:0/0:0); NAD; NADH; Nonadecanoyl-CoA; Octanoyl-CoA; PA(8:0/i-14:0); Phosphate; TG(8:0/i-14:0/19:0); Water

## References
PMID 18238778, PMID 21873652, PMID 16214399, PMID 8944226, PMID 24549054, PMID 7772607, PMID 14702039, PMID 17974005